L_lactis_310 (DriesClose/Validation-PaRMMoSaHN): L-leucine degradation V (oxidative Stickland reaction)
Organism: an organism or community that the file does not name
3 reactions and 1 gene.

1. L-Leucine:2-oxoglutarate aminotransferase (rxn00806_c0), EC 2.6.1.42
   2-Oxoglutarate + L-Leucine <=> L-Glutamate + 4MOP  (cytosol)
   Genes: MAHDIM_07335

2. L-Valine:2-oxoglutarate aminotransferase (rxn00903_c0), EC 2.6.1.42
   2-Oxoglutarate + L-Valine <=> L-Glutamate + 3-Methyl-2-oxobutanoate  (cytosol)
   Genes: MAHDIM_07335

3. L-Isoleucine:2-oxoglutarate aminotransferase (rxn01575_c0), EC 2.6.1.42
   2-Oxoglutarate + L-Isoleucine <=> L-Glutamate + 3MOP  (cytosol)
   Genes: MAHDIM_07335